CS_bin_22_pep (JianfengLiu1/Biohydrogen_GEMs_iMeta): Oxidative Phosphorylation
Organism: an organism or community that the file does not name
5 reactions and 3 genes.
The model file names no subsystems; reactions are grouped by the subsystem or pathway that their identifiers have in BiGG, VMH, KEGG or MetaCyc, so a group may be only a fragment of its pathway.

- ATP [cytosol] + Calcium [extracellular space] + H2O [cytosol] => ADP [cytosol] + Calcium [cytosol] + H+ [cytosol] + Phosphate [cytosol]. Calcium transport via ABC system (EC 3.6.3.8), encoded by CS_bin_22_GM000312. Rhea 18105, 18106; MetaNetX MNXR96434.
- H+ + Menaquinone 8 + NADH => Menaquinol 8 + NAD+ in the cytosol. NADH dehydrogenase (menaquinone-8 & 0 protons), encoded by CS_bin_22_GM000351. Rhea 29243, 29244; MetaNetX MNXR101863.
- H+ + Menaquinone 8 + NADPH => Menaquinol 8 + NADP+ in the cytosol. NADPH Quinone Reductase (Menaquinone-8), encoded by CS_bin_22_GM000351. Rhea 29115, 29116; MetaNetX MNXR101892.
- H+ + NADPH + Oxidized thioredoxin => NADP+ + Reduced thioredoxin in the cytosol. Thioredoxin reductase (NADPH) (EC 1.6.4.5, 1.8.1.9), encoded by CS_bin_22_GM001012. KEGG R02016; MetaNetX MNXR104766.
- 4 H+ [cytosol] + Menaquinone 8 [cytosol] + NADH [cytosol] => 3 H+ [periplasm] + Menaquinol 8 [cytosol] + NAD+ [cytosol]. NADH dehydrogenase (menaquinone-8 & 3 protons) (periplasm) (EC 1.6.5.3), no gene assigned.

Genes: CS_bin_22_GM000312, CS_bin_22_GM000351, CS_bin_22_GM001012